Arginine and proline metabolism in Escherichia coli (genome 562.28398)
Subsystem of BiGGr 562_28398, a genome-scale metabolic model of Escherichia coli (genome 562.28398). It holds 38 reactions and 40 genes.
The model file names no subsystems; reactions are grouped by the subsystem or pathway that their identifiers have in BiGG, VMH, KEGG or MetaCyc, so a group may be only a fragment of its pathway.

1. acetylornithine deacetylase, EC 3.5.1.14, 3.5.1.16
   N(2)-acetyl-L-ornithine + water -> acetate + L-ornithinium(1+)  (cytosol)
   Genes: DIFPJHKF_03956

2. ornithine carbamoyltransferase
   carbamoyl phosphate(2-) + L-ornithinium(1+) <-> L-citrulline + hydron + hydrogenphosphate  (cytosol)
   Genes: DIFPJHKF_04257 or DIFPJHKF_00275

3. argininosuccinate synthase, EC 6.3.4.5
   L-aspartate(1-) + ATP(4-) + L-citrulline -> adenosine 5'-monophosphate(2-) + (N(omega)-L-arginino)succinate(1-) + hydron + diphosphate(3-)  (cytosol)
   Genes: DIFPJHKF_03165

4. argininosuccinate lyase, EC 4.3.2.1
   (N(omega)-L-arginino)succinate(1-) <-> L-argininium(1+) + fumarate(2-)  (cytosol)
   Genes: DIFPJHKF_03959

5. arginine decarboxylase, EC 4.1.1.19
   L-argininium(1+) + hydron -> agmatinium(2+) + carbon dioxide  (cytosol)
   Genes: DIFPJHKF_04122

6. agmatinase, EC 3.5.3.11
   agmatinium(2+) + water -> 1,4-butanediammonium + carbamimidic acid  (cytosol)
   Genes: DIFPJHKF_02940

7. Putrescine Transaminase, EC 2.6.1.29, 2.6.1.82
   2-oxoglutarate(2-) + 1,4-butanediammonium -> 4-ammoniobutanal + L-glutamate(1-)  (cytosol)
   Genes: DIFPJHKF_03071

8. Aminobutyraldehyde dehydrogenase, EC 1.2.1.-, 1.2.1.19, 1.2.1.3
   4-ammoniobutanal + water + NAD(1-) -> gamma-aminobutyric acid + 2 hydron + NADH(2-)  (cytosol)
   Genes: DIFPJHKF_01446

9. 4-aminobutyrate transaminase, EC 2.6.1.19
   gamma-aminobutyric acid + 2-oxoglutarate(2-) -> L-glutamate(1-) + 4-oxobutanoate  (cytosol)
   Genes: DIFPJHKF_02664 or DIFPJHKF_01303

10. acetylornithine transaminase, EC 2.6.1.11
   N(2)-acetyl-L-ornithine + 2-oxoglutarate(2-) <-> 2-acetamido-5-oxopentanoate + L-glutamate(1-)  (cytosol)
   Genes: DIFPJHKF_01753 or DIFPJHKF_03354 or DIFPJHKF_02664 or DIFPJHKF_01303

11. N-acetyl-g-glutamyl-phosphate reductase, EC 1.2.1.38
   2-acetamido-5-oxopentanoate + NADP(3-) + hydrogenphosphate <-> N-acetyl-L-gamma-glutamyl phosphate(3-) + hydron + NADPH(4-)  (cytosol)
   Genes: DIFPJHKF_03957

12. glutamate-5-semialdehyde dehydrogenase, EC 1.2.1.41
   L-gamma-glutamyl phosphate(2-) + hydron + NADPH(4-) -> L-glutamic 5-semialdehyde zwitterion + NADP(3-) + hydrogenphosphate  (cytosol)
   Genes: DIFPJHKF_00241

13. L-glutamate 5-semialdehyde dehydratase (spontaneous)
   L-glutamic 5-semialdehyde zwitterion -> (S)-1-pyrroline-5-carboxylate + water + hydron  (cytosol)
   Genes: none (spontaneous)

14. adenosylmethionine decarboxylase, EC 4.1.1.50
   (S)-S-adenosyl-L-methionine + hydron -> S-adenosylmethioninaminium + carbon dioxide  (cytosol)
   Genes: DIFPJHKF_00114

15. spermidine synthase, EC 2.5.1.16
   S-adenosylmethioninaminium + 1,4-butanediammonium -> 5'-S-methyl-5'-thioadenosine + hydron + spermidine(3+)  (cytosol)
   Genes: DIFPJHKF_00115

16. methylthioadenosine nucleosidase, EC 3.2.2.16, 3.2.2.9
   5'-S-methyl-5'-thioadenosine + water -> S-methyl-5-thio-D-ribofuranose + adenine  (cytosol)
   Genes: DIFPJHKF_00153

17. pyrroline-5-carboxylate reductase, EC 1.5.1.2
   (S)-1-pyrroline-5-carboxylate + 2 hydron + NADPH(4-) -> NADP(3-) + L-proline  (cytosol)
   Genes: DIFPJHKF_00386

18. succinate-semialdehyde dehydrogenase (NADP), EC 1.2.1.16, 1.2.1.79
   water + NADP(3-) + 4-oxobutanoate -> 2 hydron + NADPH(4-) + succinate(2-)  (cytosol)
   Genes: DIFPJHKF_01526 or DIFPJHKF_02663

19. Succinylarginine dihydrolase, EC 3.5.3.23
   2 water + 2 hydron + N(2)-(3-carboxylatopropionyl)-L-arginine(1-) -> carbon dioxide + 2 ammonium + N(2)-succinyl-L-ornithinate(1-)  (cytosol)
   Genes: DIFPJHKF_01750

20. Succinylornithine transaminase, EC 2.6.1.81
   2-oxoglutarate(2-) + N(2)-succinyl-L-ornithinate(1-) -> L-glutamate(1-) + N-succinyl-L-glutamic 5-semialdehyde(2-)  (cytosol)
   Genes: DIFPJHKF_01753

21. glutamate 5-kinase, EC 2.7.2.11
   ATP(4-) + L-glutamate(1-) -> ADP(3-) + L-gamma-glutamyl phosphate(2-)  (cytosol)
   Genes: DIFPJHKF_00240

22. N-acetylglutamate synthase, EC 2.3.1.1
   acetyl-CoA(4-) + L-glutamate(1-) -> N-acetyl-L-glutamate(2-) + coenzyme A(4-) + hydron  (cytosol)
   Genes: DIFPJHKF_02822

23. acetylglutamate kinase, EC 2.7.2.8
   N-acetyl-L-glutamate(2-) + ATP(4-) -> N-acetyl-L-gamma-glutamyl phosphate(3-) + ADP(3-)  (cytosol)
   Genes: DIFPJHKF_03958

24. Ornithine Decarboxylase, EC 4.1.1.17
   hydron + L-ornithinium(1+) -> carbon dioxide + 1,4-butanediammonium  (cytosol)
   Genes: DIFPJHKF_02966 or DIFPJHKF_00690

25. Succinylglutamic semialdehyde dehydrogenase, EC 1.2.1.71
   water + NAD(1-) + N-succinyl-L-glutamic 5-semialdehyde(2-) -> 2 hydron + NADH(2-) + N-(3-carboxylatopropanoyl)-L-glutamate(3-)  (cytosol)
   Genes: DIFPJHKF_01751

26. Succinylglutamate desuccinylase, EC 3.5.1.96
   water + N-(3-carboxylatopropanoyl)-L-glutamate(3-) -> L-glutamate(1-) + succinate(2-)  (cytosol)
   Genes: DIFPJHKF_01749

27. Proline dehydrogenase (q8)
   L-proline + ubiquinone-8 -> (S)-1-pyrroline-5-carboxylate + hydron + ubiquinol-8  (cytosol)
   Genes: DIFPJHKF_01014

28. 1-pyrroline-5-carboxylate dehydrogenase, EC 1.2.1.88, 1.5.1.12
   (S)-1-pyrroline-5-carboxylate + 2 water + NAD(1-) -> L-glutamate(1-) + hydron + NADH(2-)  (cytosol)
   Genes: DIFPJHKF_01014

29. Glutathionylspermidine synthetase, EC 6.3.1.8, 6.3.1.9
   ATP(4-) + glutathionate(1-) + spermidine(3+) -> ADP(3-) + glutathionylspermidinium(2+) + hydron + hydrogenphosphate  (cytosol)
   Genes: DIFPJHKF_02989

30. Glutathionylspermidine amidase, EC 3.5.1.-, 3.5.1.78
   glutathionylspermidinium(2+) + water -> glutathionate(1-) + spermidine(3+)  (cytosol)
   Genes: DIFPJHKF_02989

31. Spermidine acetyltransferase, EC 2.3.1.57
   acetyl-CoA(4-) + spermidine(3+) -> N(1)-acetylspermidinium(2+) + coenzyme A(4-) + hydron  (cytosol)
   Genes: DIFPJHKF_01585

32. Spermidine acetyltransferase (N8), EC 2.3.1.57, 2.6.1.29
   acetyl-CoA(4-) + spermidine(3+) -> coenzyme A(4-) + hydron + N(8)-acetylspermidinium(2+)  (cytosol)
   Genes: DIFPJHKF_01585

33. aminopropylcadaverine synthase, EC 2.5.1, 2.5.1.16
   cadaverine(2+) + S-adenosylmethioninaminium -> 5'-S-methyl-5'-thioadenosine + hydron + aminopropylcadaverine(3+)  (cytosol)
   Genes: DIFPJHKF_00115

34. succinate-semialdehyde dehydrogenase (NAD), EC 1.2.1.16, 1.2.1.24
   water + NAD(1-) + 4-oxobutanoate -> 2 hydron + NADH(2-) + succinate(2-)  (cytosol)
   Genes: DIFPJHKF_01526

35. Arginine succinyltransferase, EC 2.3.1.109
   L-argininium(1+) + succinyl-CoA(5-) -> coenzyme A(4-) + hydron + N(2)-(3-carboxylatopropionyl)-L-arginine(1-)  (cytosol)
   Genes: DIFPJHKF_01752

36. carbamoyl-phosphate synthase (glutamine-hydrolysing), EC 6.3.5.5
   2 ATP(4-) + L-glutamine + water + hydrogencarbonate -> 2 ADP(3-) + carbamoyl phosphate(2-) + L-glutamate(1-) + 2 hydron + hydrogenphosphate  (cytosol)
   Genes: DIFPJHKF_00029 and DIFPJHKF_00030

37. arginine decarboxylase, EC 4.1.1.19
   L-argininium(1+) + hydron -> agmatinium(2+) + carbon dioxide  (periplasm)
   Genes: DIFPJHKF_02941

38. aminopeptidase (pro-gly)
   water + L-prolinylglycine zwitterion -> glycine + L-proline  (cytosol)
   Genes: DIFPJHKF_02533 or DIFPJHKF_00931 or DIFPJHKF_04263 or DIFPJHKF_00233

Genes: DIFPJHKF_00241, DIFPJHKF_03071, DIFPJHKF_02664, DIFPJHKF_01303, DIFPJHKF_01526, DIFPJHKF_00114, DIFPJHKF_02940, DIFPJHKF_04122, DIFPJHKF_03165, DIFPJHKF_03957, DIFPJHKF_00115, DIFPJHKF_03956, DIFPJHKF_01752, DIFPJHKF_01749, DIFPJHKF_02989, DIFPJHKF_01014, DIFPJHKF_01585, DIFPJHKF_00386, DIFPJHKF_04257, DIFPJHKF_00275, DIFPJHKF_01753, DIFPJHKF_01751, DIFPJHKF_03354, DIFPJHKF_03959, DIFPJHKF_00029, DIFPJHKF_00030, DIFPJHKF_00240, DIFPJHKF_02663, DIFPJHKF_02941, DIFPJHKF_03958, DIFPJHKF_01750, DIFPJHKF_01446, DIFPJHKF_00153, DIFPJHKF_02822, DIFPJHKF_02966, DIFPJHKF_00690, DIFPJHKF_02533, DIFPJHKF_00931, DIFPJHKF_04263, DIFPJHKF_00233